Organism: Homo sapiens
Category: Metabolite Pathway / Metabolic

Description
A triglyceride (TG, triacylglycerol, TAG, or triacylglyceride) is an ester derived from glycerol and three fatty acids. Triglycerides are the main constituents of body fat in humans and other animals, as well as vegetable fat. They are also present in the blood to enable the bidirectional transference of adipose fat and blood glucose from the liver, and are a major component of human skin oils. (Wikipedia) De novo biosynthesis of triglycerides is also known as the phosphatidic acid pathway, and it is mainly associated with the liver and adipose tissue. All membrane-localized enzymes are coloured dark green in the image. First, dihydroxyacetone phosphate (or glycerone phosphate) from glycolysis is used by the cytosolic enzyme glycerol-3-phosphate dehydrogenase [NAD(+)] to synthesize sn-glycerol 3-phosphate. Second, the mitochondrial outer membrane enzyme glycerol-3-phosphate acyltransferase esterifies an acyl-group to the sn-1 position of sn-glycerol 3-phosphate to form 1-acyl-sn-glycerol 3-phosphate (lysophosphatidic acid or LPA). The next three steps are localized to the endoplasmic reticulum membrane. The enzyme 1-acyl-sn-glycerol-3-phosphate acyltransferase converts LPA into phosphatidic acid (1,2-diacyl-sn-glycerol 3-phosphate) by esterifying an acyl-group to the sn-2 position of the glycerol backbone. Next, magnesium-dependent phosphatidate phosphatase catalyzes the conversion of phosphatidic acid into diacylglycerol. Last, the enzyme diacylglycerol O-acyltransferase synthesizes triacylglycerol from diacylglycerol and a fatty acyl-CoA.

Proteins
Glycerol-3-phosphate acyltransferase 1, mitochondrial (GPAM, Q9HCL2); Glycerol-3-phosphate dehydrogenase [NAD(+)], cytoplasmic (GPD1, P21695); 1-acyl-sn-glycerol-3-phosphate acyltransferase alpha (AGPAT1, Q99943); Diacylglycerol O-acyltransferase 1 (DGAT1, O75907); Phosphatidate phosphatase LPIN1 (LPIN1, Q14693)

Metabolites
Coenzyme A; DG(18:3(6Z,9Z,12Z)/22:5(4Z,7Z,10Z,13Z,16Z)/0:0); Dihydroxyacetone phosphate; Glycerol 3-phosphate; Hydrogen Ion; LPA(18:3(6Z,9Z,12Z)/0:0); NAD; NADH; Osbondoyl-CoA; PA(18:3(6Z,9Z,12Z)/22:5(4Z,7Z,10Z,13Z,16Z)); Phosphate; TG(18:3(6Z,9Z,12Z)/22:5(4Z,7Z,10Z,13Z,16Z)/18:3(6Z,9Z,12Z)); Water; gamma-Linolenoyl-CoA

Steps
1. NADH + Dihydroxyacetone phosphate + Hydrogen Ion => NAD + Glycerol 3-phosphate; catalysed by Glycerol-3-phosphate dehydrogenase [NAD(+)], cytoplasmic (GPD1)
2. gamma-Linolenoyl-CoA + Glycerol 3-phosphate => Coenzyme A + LPA(18:3(6Z,9Z,12Z)/0:0); catalysed by Glycerol-3-phosphate acyltransferase 1, mitochondrial (GPAM)
3. Osbondoyl-CoA + LPA(18:3(6Z,9Z,12Z)/0:0) => Coenzyme A + PA(18:3(6Z,9Z,12Z)/22:5(4Z,7Z,10Z,13Z,16Z)); catalysed by 1-acyl-sn-glycerol-3-phosphate acyltransferase alpha (AGPAT1)
4. Water + PA(18:3(6Z,9Z,12Z)/22:5(4Z,7Z,10Z,13Z,16Z)) => DG(18:3(6Z,9Z,12Z)/22:5(4Z,7Z,10Z,13Z,16Z)/0:0) + Phosphate; catalysed by Phosphatidate phosphatase LPIN1 (LPIN1)
5. DG(18:3(6Z,9Z,12Z)/22:5(4Z,7Z,10Z,13Z,16Z)/0:0) + gamma-Linolenoyl-CoA => Coenzyme A + TG(18:3(6Z,9Z,12Z)/22:5(4Z,7Z,10Z,13Z,16Z)/18:3(6Z,9Z,12Z)); catalysed by Diacylglycerol O-acyltransferase 1 (DGAT1)

Linked pathways
Glycolysis via Dihydroxyacetone phosphate

References
PMID 18238778, PMID 21873652, PMID 16214399, PMID 8944226, PMID 24549054, PMID 7772607, PMID 14702039, PMID 17974005

Pathway: De Novo Triacylglycerol Biosynthesis TG(18:3(6Z,9Z,12Z)/22:5(4Z,7Z,10Z,13Z,16Z)/18:3(6Z,9Z,12Z)) (SMP0024644, PW025519)